One subsystem of iGC535_HCO3High (cristalzucsd/Nitrosomonaseuropaea), a genome-scale metabolic model of an organism or community that the file does not name: 81 reactions and 11 genes.
The model file names no subsystems; reactions are grouped by the subsystem or pathway that their identifiers have in BiGG, VMH, KEGG or MetaCyc, so a group may be only a fragment of its pathway.

- Dodecanoyl-ACP (n-C12:0ACP) + Glycerol 3-phosphate => 1-dodecanoyl-sn-glycerol 3-phosphate + Acyl carrier protein in the cytosol. Glycerol-3-phosphate acyltransferase (C12:0) (EC 2.3.1.15), encoded by ALW85_RS08585.
- Glycerol 3-phosphate + Myristoyl-ACP (n-C14:0ACP) => 1-tetradecanoyl-sn-glycerol 3-phosphate + Acyl carrier protein in the cytosol. Glycerol-3-phosphate acyltransferase (C14:0) (EC 2.3.1.15), encoded by ALW85_RS08585.
- 1-tetradecanoyl-sn-glycerol 3-phosphate + Myristoyl-ACP (n-C14:0ACP) => Acyl carrier protein + 1,2-ditetradecanoyl-sn-glycerol 3-phosphate in the cytosol. 1-tetradecanoyl-sn-glycerol 3-phosphate O-acyltransferase (n-C14:0) (EC 2.3.1.51), encoded by ALW85_RS03215 or ALW85_RS06145.
- CTP + H+ + 1,2-ditetradecanoyl-sn-glycerol 3-phosphate => CDP-1,2-ditetradecanoylglycerol + Diphosphate in the cytosol. CDP-diacylglycerol synthetase (n-C14:0) (EC 2.7.7.41), encoded by ALW85_RS08915.
- CDP-1,2-ditetradecanoylglycerol + Glycerol 3-phosphate => CMP + H+ + Phosphatidylglycerophosphate (ditetradecanoyl, n-C14:0) in the cytosol. Phosphatidylglycerol synthase (n-C14:0), encoded by ALW85_RS11100.
- H2O + Phosphatidylglycerophosphate (ditetradecanoyl, n-C14:0) => Phosphatidylglycerol (ditetradecanoyl, n-C14:0) + Phosphate in the cytosol. Phosphatidylglycerol phosphate phosphatase (n-C14:0), encoded by ALW85_RS13350.
- 2 Phosphatidylglycerol (ditetradecanoyl, n-C14:0) <=> Cardiolipin (tetratetradecanoyl, n-C14:0) + Glycerol in the cytosol. Cardiolipin synthase (n-C14:0), encoded by ALW85_RS00390.
- 2 Phosphatidylglycerol (didodecanoyl, n-C12:0) <=> Cardiolipin (tetradodecanoyl, n-C12:0) + Glycerol in the cytosol. Cardiolipin synthase (n-C12:0), encoded by ALW85_RS00390.
- 2 Phosphatidylglycerol (dihexadecanoyl, n-C16:0) <=> Cardiolipin (tetrahexadecanoyl, n-C16:0) + Glycerol in the cytosol. Cardiolipin synthase (n-C16:0), encoded by ALW85_RS00390.
- 2 Phosphatidylglycerol (dihexadec-9-enoyl, n-C16:1) <=> Cardiolipin (tetrahexadec-9-enoyl, n-C16:1) + Glycerol in the cytosol. Cardiolipin synthase (n-C16:1), encoded by ALW85_RS00390.
- 2 Phosphatidylglycerol (dioctadecanoyl, n-C18:0) <=> Cardiolipin (tetraoctadecanoyl, n-C18:0) + Glycerol in the cytosol. Cardiolipin synthase (n-C18:0), encoded by ALW85_RS00390.
- 2 Phosphatidylglycerol (dioctadec-11-enoyl, n-C18:1) <=> Cardiolipin (tetraoctadec-11-enoyl, n-C18:1) + Glycerol in the cytosol. Cardiolipin synthase (n-C18:1), encoded by ALW85_RS00390.
- CDP-1,2-ditetradecanoylglycerol + L-Serine => CMP + H+ + Phosphatidylserine (ditetradecanoyl, n-C14:0) in the cytosol. Phosphatidylserine syntase (n-C14:0), encoded by ALW85_RS06880.
- H+ + Phosphatidylserine (ditetradecanoyl, n-C14:0) => CO2 + Phosphatidylethanolamine (ditetradecanoyl, n-C14:0) in the cytosol. Phosphatidylserine decarboxylase (n-C14:0), encoded by ALW85_RS06885.
- Glycerol 3-phosphate + Palmitoyl-ACP (n-C16:0ACP) => 1-hexadecanoyl-sn-glycerol 3-phosphate + Acyl carrier protein in the cytosol. Glycerol-3-phosphate acyltransferase (C16:0) (EC 2.3.1.15), encoded by ALW85_RS08585.
- 1-hexadecanoyl-sn-glycerol 3-phosphate + Palmitoyl-ACP (n-C16:0ACP) => Acyl carrier protein + 1,2-dihexadecanoyl-sn-glycerol 3-phosphate in the cytosol. 1-hexadecanoyl-sn-glycerol 3-phosphate O-acyltransferase (n-C16:0) (EC 2.3.1.51), encoded by ALW85_RS03215 or ALW85_RS06145.
- CTP + H+ + 1,2-dihexadecanoyl-sn-glycerol 3-phosphate => CDP-1,2-dihexadecanoylglycerol + Diphosphate in the cytosol. CDP-diacylglycerol synthetase (n-C16:0) (EC 2.7.7.41), encoded by ALW85_RS08915.
- CDP-1,2-dihexadecanoylglycerol + Glycerol 3-phosphate => CMP + H+ + Phosphatidylglycerophosphate (dihexadecanoyl, n-C16:0) in the cytosol. Phosphatidylglycerol synthase (n-C16:0) (EC 2.7.8.5), encoded by ALW85_RS11100.
- H2O + Phosphatidylglycerophosphate (dihexadecanoyl, n-C16:0) => Phosphatidylglycerol (dihexadecanoyl, n-C16:0) + Phosphate in the cytosol. Phosphatidylglycerol phosphate phosphatase (n-C16:0) (EC 3.1.3.27), encoded by ALW85_RS13350.
- CDP-1,2-dihexadecanoylglycerol + L-Serine => CMP + H+ + Phosphatidylserine (dihexadecanoyl, n-C16:0) in the cytosol. Phosphatidylserine syntase (n-C16:0) (EC 2.7.8.8), encoded by ALW85_RS06880.
- H+ + Phosphatidylserine (dihexadecanoyl, n-C16:0) => CO2 + Phosphatidylethanolamine (dihexadecanoyl, n-C16:0) in the cytosol. Phosphatidylserine decarboxylase (n-C16:0) (EC 4.1.1.65), encoded by ALW85_RS06885.
- Glycerol 3-phosphate + Cis-hexadec-9-enoyl-[acyl-carrier protein] (n-C16:1) => 1-hexadec-9-enoyl-sn-glycerol 3-phosphate + Acyl carrier protein in the cytosol. Glycerol-3-phosphate acyltransferase (C16:1) (EC 2.3.1.15), encoded by ALW85_RS08585.
- 1-hexadec-9-enoyl-sn-glycerol 3-phosphate + Cis-hexadec-9-enoyl-[acyl-carrier protein] (n-C16:1) => Acyl carrier protein + 1,2-dihexadec-9-enoyl-sn-glycerol 3-phosphate in the cytosol. 1-hexadec-7-enoyl-sn-glycerol 3-phosphate O-acyltransferase (n-C16:1) (EC 2.3.1.51), encoded by ALW85_RS03215 or ALW85_RS06145.
- CTP + H+ + 1,2-dihexadec-9-enoyl-sn-glycerol 3-phosphate => CDP-1,2-dihexadec-9-enoylglycerol + Diphosphate in the cytosol. CDP-diacylglycerol synthetase (n-C16:1) (EC 2.7.7.41), encoded by ALW85_RS08915.
- CDP-1,2-dihexadec-9-enoylglycerol + Glycerol 3-phosphate => CMP + H+ + Phosphatidylglycerophosphate (dihexadec-9-enoyl, n-C16:1) in the cytosol. Phosphatidylglycerol synthase (n-C16:1) (EC 2.7.8.5), encoded by ALW85_RS11100.
- H2O + Phosphatidylglycerophosphate (dihexadec-9-enoyl, n-C16:1) => Phosphatidylglycerol (dihexadec-9-enoyl, n-C16:1) + Phosphate in the cytosol. Phosphatidylglycerol phosphate phosphatase (n-C16:1) (EC 3.1.3.27), encoded by ALW85_RS13350.
- CDP-1,2-dihexadec-9-enoylglycerol + L-Serine => CMP + H+ + Phosphatidylserine (dihexadec-9-enoyl, n-C16:1) in the cytosol. Phosphatidylserine syntase (n-C16:1) (EC 2.7.8.8), encoded by ALW85_RS06880.
- H+ + Phosphatidylserine (dihexadec-9-enoyl, n-C16:1) => CO2 + Phosphatidylethanolamine (dihexadec-9enoyl, n-C16:1) in the cytosol. Phosphatidylserine decarboxylase (n-C16:1) (EC 4.1.1.65), encoded by ALW85_RS06885.
- Glycerol 3-phosphate + Octadecanoyl-ACP (n-C18:0ACP) => 1-octadecanoyl-sn-glycerol 3-phosphate + Acyl carrier protein in the cytosol. Glycerol-3-phosphate acyltransferase (C18:0) (EC 2.3.1.15), encoded by ALW85_RS08585.
- Glycerol 3-phosphate + Cis-octadec-11-enoyl-[acyl-carrier protein] (n-C18:1) => 1-octadec-11-enoyl-sn-glycerol 3-phosphate + Acyl carrier protein in the cytosol. Glycerol-3-phosphate acyltransferase (C18:1) (EC 2.3.1.15), encoded by ALW85_RS08585.
- 1-octadec-11-enoyl-sn-glycerol 3-phosphate + Cis-octadec-11-enoyl-[acyl-carrier protein] (n-C18:1) => Acyl carrier protein + 1,2-dioctadec-11-enoyl-sn-glycerol 3-phosphate in the cytosol. 1-octadec-7-enoyl-sn-glycerol 3-phosphate O-acyltransferase (n-C18:1) (EC 2.3.1.51), encoded by ALW85_RS03215 or ALW85_RS06145.
- CTP + H+ + 1,2-dioctadec-11-enoyl-sn-glycerol 3-phosphate => CDP-1,2-dioctadec-11-enoylglycerol + Diphosphate in the cytosol. CDP-diacylglycerol synthetase (n-C18:1) (EC 2.7.7.41), encoded by ALW85_RS08915.
- CDP-1,2-dioctadec-11-enoylglycerol + Glycerol 3-phosphate => CMP + H+ + Phosphatidylglycerophosphate (dioctadec-11-enoyl, n-C18:1) in the cytosol. Phosphatidylglycerol synthase (n-C18:1) (EC 2.7.8.5), encoded by ALW85_RS11100.
- H2O + Phosphatidylglycerophosphate (dioctadec-11-enoyl, n-C18:1) => Phosphatidylglycerol (dioctadec-11-enoyl, n-C18:1) + Phosphate in the cytosol. Phosphatidylglycerol phosphate phosphatase (n-C18:1) (EC 3.1.3.27), encoded by ALW85_RS13350.
- CDP-1,2-dioctadec-11-enoylglycerol + L-Serine => CMP + H+ + Phosphatidylserine (dioctadec-11-enoyl, n-C18:1) in the cytosol. Phosphatidylserine syntase (n-C18:1) (EC 2.7.8.8), encoded by ALW85_RS06880.
- H+ + Phosphatidylserine (dioctadec-11-enoyl, n-C18:1) => CO2 + Phosphatidylethanolamine (dioctadec-11-enoyl, n-C18:1) in the cytosol. Phosphatidylserine decarboxylase (n-C18:1) (EC 4.1.1.65), encoded by ALW85_RS06885.
- 2-Acyl-sn-glycero-3-phosphoethanolamine (n-C12:0) + ATP + Dodecanoate (n-C12:0) => AMP + Phosphatidylethanolamine (didodecanoyl, n-C12:0) + Diphosphate in the cytosol. 2-acyl-glycerophospho-ethanolamine acyltransferase (n-C12:0), encoded by ALW85_RS12630.
- 2-Acyl-sn-glycero-3-phosphoethanolamine (n-C14:0) + ATP + Tetradecanoate (n-C14:0) => AMP + Phosphatidylethanolamine (ditetradecanoyl, n-C14:0) + Diphosphate in the cytosol. 2-acyl-glycerophospho-ethanolamine acyltransferase (n-C14:0), encoded by ALW85_RS12630.
- 2-Acyl-sn-glycero-3-phosphoethanolamine (n-C14:1) + ATP + Tetradecenoate (n-C14:1) => AMP + Phosphatidylethanolamine (ditetradec-7-enoyl, n-C14:1) + Diphosphate in the cytosol. 2-acyl-glycerophospho-ethanolamine acyltransferase (n-C14:1), encoded by ALW85_RS12630.
- 2-Acyl-sn-glycero-3-phosphoethanolamine (n-C16:0) + ATP + Hexadecanoate (n-C16:0) => AMP + Phosphatidylethanolamine (dihexadecanoyl, n-C16:0) + Diphosphate in the cytosol. 2-acyl-glycerophospho-ethanolamine acyltransferase (n-C16:0) (EC 2.3.1.40), encoded by ALW85_RS12630.
- 2-Acyl-sn-glycero-3-phosphoethanolamine (n-C16:1) + ATP + Hexadecenoate (n-C16:1) => AMP + Phosphatidylethanolamine (dihexadec-9enoyl, n-C16:1) + Diphosphate in the cytosol. 2-acyl-glycerophospho-ethanolamine acyltransferase (n-C16:1), encoded by ALW85_RS12630.
- 2-Acyl-sn-glycero-3-phosphoethanolamine (n-C18:0) + ATP + Octadecanoate (n-C18:0) => AMP + Phosphatidylethanolamine (dioctadecanoyl, n-C18:0) + Diphosphate in the cytosol. 2-acyl-glycerophospho-ethanolamine acyltransferase (n-C18:0) (EC 2.3.1.40), encoded by ALW85_RS12630.
- 2-Acyl-sn-glycero-3-phosphoethanolamine (n-C18:1) + ATP + Octadecenoate (n-C18:1) => AMP + Phosphatidylethanolamine (dioctadec-11-enoyl, n-C18:1) + Diphosphate in the cytosol. 2-acyl-glycerophospho-ethanolamine acyltransferase (n-C18:1), encoded by ALW85_RS12630.
- 2-Acyl-sn-glycero-3-phosphoglycerol (n-C12:0) + ATP + Dodecanoate (n-C12:0) => AMP + Phosphatidylglycerol (didodecanoyl, n-C12:0) + Diphosphate in the cytosol. 2-acyl-glycerophospho-glycerol acyltransferase (n-C12:0), encoded by ALW85_RS12630.
- 2-Acyl-sn-glycero-3-phosphoglycerol (n-C14:0) + ATP + Tetradecanoate (n-C14:0) => AMP + Phosphatidylglycerol (ditetradecanoyl, n-C14:0) + Diphosphate in the cytosol. 2-acyl-glycerophospho-glycerol acyltransferase (n-C14:0), encoded by ALW85_RS12630.
- 2-Acyl-sn-glycero-3-phosphoglycerol (n-C14:1) + ATP + Tetradecenoate (n-C14:1) => AMP + Phosphatidylglycerol (ditetradec-7-enoyl, n-C14:1) + Diphosphate in the cytosol. 2-acyl-glycerophospho-glycerol acyltransferase (n-C14:1), encoded by ALW85_RS12630.
- 2-Acyl-sn-glycero-3-phosphoglycerol (n-C16:0) + ATP + Hexadecanoate (n-C16:0) => AMP + Phosphatidylglycerol (dihexadecanoyl, n-C16:0) + Diphosphate in the cytosol. 2-acyl-glycerophospho-glycerol acyltransferase (n-C16:0), encoded by ALW85_RS12630.
- 2-Acyl-sn-glycero-3-phosphoglycerol (n-C16:1) + ATP + Hexadecenoate (n-C16:1) => AMP + Phosphatidylglycerol (dihexadec-9-enoyl, n-C16:1) + Diphosphate in the cytosol. 2-acyl-glycerophospho-glycerol acyltransferase (n-C16:1), encoded by ALW85_RS12630.
- 2-Acyl-sn-glycero-3-phosphoglycerol (n-C18:0) + ATP + Octadecanoate (n-C18:0) => AMP + Phosphatidylglycerol (dioctadecanoyl, n-C18:0) + Diphosphate in the cytosol. 2-acyl-glycerophospho-glycerol acyltransferase (n-C18:0), encoded by ALW85_RS12630.
- 2-Acyl-sn-glycero-3-phosphoglycerol (n-C18:1) + ATP + Octadecenoate (n-C18:1) => AMP + Phosphatidylglycerol (dioctadec-11-enoyl, n-C18:1) + Diphosphate in the cytosol. 2-acyl-glycerophospho-glycerol acyltransferase (n-C18:1), encoded by ALW85_RS12630.
- Dodecanoyl-ACP (n-C12:0ACP) + H+ + Phosphate => Acyl carrier protein + Dodecanoly-phosphate (n-C12:0) in the cytosol. Acyl-(acyl carrier protein):phosphate acyltransferase (C12:0), encoded by ALW85_RS08585.
- H+ + Myristoyl-ACP (n-C14:0ACP) + Phosphate => Acyl carrier protein + Tetradecanoyl-phosphate (n-C14:0) in the cytosol. Acyl-(acyl carrier protein):phosphate acyltransferase (C14:0), encoded by ALW85_RS08585.
- H+ + Phosphate + Cis-tetradec-7-enoyl-[acyl-carrier protein] (n-C14:1) => Acyl carrier protein + Tetradecanoyl-phosphate (n-C14:1) in the cytosol. Acyl-(acyl carrier protein):phosphate acyltransferase (C14:1), encoded by ALW85_RS08585.
- H+ + Palmitoyl-ACP (n-C16:0ACP) + Phosphate => Acyl carrier protein + Hexadecanoyl-phosphate (n-C16:0) in the cytosol. Acyl-(acyl carrier protein):phosphate acyltransferase (C16:0), encoded by ALW85_RS08585.
- H+ + Cis-hexadec-9-enoyl-[acyl-carrier protein] (n-C16:1) + Phosphate => Acyl carrier protein + Hexadecanoyl-phosphate (n-C16:1) in the cytosol. Acyl-(acyl carrier protein):phosphate acyltransferase (C16:1), encoded by ALW85_RS08585.
- H+ + Octadecanoyl-ACP (n-C18:0ACP) + Phosphate => Acyl carrier protein + Octadecanoyl-phosphate (n-C18:0) in the cytosol. Acyl-(acyl carrier protein):phosphate acyltransferase (C18:0), encoded by ALW85_RS08585.
- H+ + Cis-octadec-11-enoyl-[acyl-carrier protein] (n-C18:1) + Phosphate => Acyl carrier protein + Octadecanoyl-phosphate (n-C18:1) in the cytosol. Acyl-(acyl carrier protein):phosphate acyltransferase (C18:1), encoded by ALW85_RS08585.
- CDP-1,2-didodecanoylglycerol + Glycerol 3-phosphate => CMP + H+ + Phosphatidylglycerophosphate (didodecanoyl, n-C12:0) in the cytosol. Phosphatidylglycerol synthase (n-C12:0) (EC 2.7.8.5), encoded by ALW85_RS11100.
- CDP-1,2-ditetradec-7-enoylglycerol + Glycerol 3-phosphate => CMP + H+ + Phosphatidylglycerophosphate (ditetradec-7-enoyl, n-C14:1) in the cytosol. Phosphatidylglycerol synthase (n-C14:1), encoded by ALW85_RS11100.
- CDP-1,2-dioctadecanoylglycerol + Glycerol 3-phosphate => CMP + H+ + Phosphatidylglycerophosphate (dioctadecanoyl, n-C18:0) in the cytosol. Phosphatidylglycerol synthase (n-C18:0) (EC 2.7.8.5), encoded by ALW85_RS11100.
- 1-dodecanoyl-sn-glycerol 3-phosphate + H2O => Dodecanoate (n-C12:0) + Glycerol 3-phosphate + H+ in the periplasm. Lysophospholipase L1 (2-acylglycerophosphotidate, n-C12:0) (periplasm) (EC 3.1.1.5), encoded by ALW85_RS07610.
- 1-tetradecanoyl-sn-glycerol 3-phosphate + H2O => Glycerol 3-phosphate + H+ + Tetradecanoate (n-C14:0) in the periplasm. Lysophospholipase L1 (2-acylglycerophosphotidate, n-C14:0) (periplasm) (EC 3.1.1.5), encoded by ALW85_RS07610.
- 1-tetradec-7-enoyl-sn-glycerol 3-phosphate + H2O => Glycerol 3-phosphate + H+ + Tetradecenoate (n-C14:1) in the periplasm. Lysophospholipase L1 (2-acylglycerophosphotidate, n-C14:1) (periplasm) (EC 3.1.1.5), encoded by ALW85_RS07610.
- 1-hexadecanoyl-sn-glycerol 3-phosphate + H2O => Glycerol 3-phosphate + H+ + Hexadecanoate (n-C16:0) in the periplasm. Lysophospholipase L1 (2-acylglycerophosphotidate, n-C16:0) (periplasm) (EC 3.1.1.5), encoded by ALW85_RS07610.
- 1-hexadec-9-enoyl-sn-glycerol 3-phosphate + H2O => Glycerol 3-phosphate + H+ + Hexadecenoate (n-C16:1) in the periplasm. Lysophospholipase L1 (2-acylglycerophosphotidate, n-C16:1) (periplasm), encoded by ALW85_RS07610.
- 1-octadecanoyl-sn-glycerol 3-phosphate + H2O => Glycerol 3-phosphate + H+ + Octadecanoate (n-C18:0) in the periplasm. Lysophospholipase L1 (2-acylglycerophosphotidate, n-C18:0) (periplasm) (EC 3.1.1.5), encoded by ALW85_RS07610.
- 1-octadec-11-enoyl-sn-glycerol 3-phosphate + H2O => Glycerol 3-phosphate + H+ + Octadecenoate (n-C18:1) in the periplasm. Lysophospholipase L1 (2-acylglycerophosphotidate, n-C18:1) (periplasm), encoded by ALW85_RS07610.
- 1-Acyl-sn-glycero-3-phosphoethanolamine (n-C12:0) + H2O => Dodecanoate (n-C12:0) + Sn-Glycero-3-phosphoethanolamine + H+ in the periplasm. Lysophospholipase L1 (2-acylglycerophosphoethanolamine, n-C12:0) (periplasm), encoded by ALW85_RS07610.
- 1-Acyl-sn-glycero-3-phosphoethanolamine (n-C14:0) + H2O => Sn-Glycero-3-phosphoethanolamine + H+ + Tetradecanoate (n-C14:0) in the periplasm. Lysophospholipase L1 (2-acylglycerophosphoethanolamine, n-C14:0) (periplasm), encoded by ALW85_RS07610.
- 1-Acyl-sn-glycero-3-phosphoethanolamine (n-C14:1) + H2O => Sn-Glycero-3-phosphoethanolamine + H+ + Tetradecenoate (n-C14:1) in the periplasm. Lysophospholipase L1 (2-acylglycerophosphoethanolamine, n-C14:1) (periplasm), encoded by ALW85_RS07610.
- 1-Acyl-sn-glycero-3-phosphoethanolamine (n-C16:0) + H2O => Sn-Glycero-3-phosphoethanolamine + H+ + Hexadecanoate (n-C16:0) in the periplasm. Lysophospholipase L1 (2-acylglycerophosphoethanolamine, n-C16:0) (periplasm), encoded by ALW85_RS07610.
- 1-Acyl-sn-glycero-3-phosphoethanolamine (n-C16:1) + H2O => Sn-Glycero-3-phosphoethanolamine + H+ + Hexadecenoate (n-C16:1) in the periplasm. Lysophospholipase L1 (2-acylglycerophosphoethanolamine, n-C16:1) (periplasm), encoded by ALW85_RS07610.
- 1-Acyl-sn-glycero-3-phosphoethanolamine (n-C18:0) + H2O => Sn-Glycero-3-phosphoethanolamine + H+ + Octadecanoate (n-C18:0) in the periplasm. Lysophospholipase L1 (2-acylglycerophosphoethanolamine, n-C18:0) (periplasm), encoded by ALW85_RS07610.
- 1-Acyl-sn-glycero-3-phosphoethanolamine (n-C18:1) + H2O => Sn-Glycero-3-phosphoethanolamine + H+ + Octadecenoate (n-C18:1) in the periplasm. Lysophospholipase L1 (2-acylglycerophosphoethanolamine, n-C18:1) (periplasm), encoded by ALW85_RS07610.
- 1-Acyl-sn-glycero-3-phosphoglycerol (n-C12:0) + H2O => Dodecanoate (n-C12:0) + Glycerophosphoglycerol + H+ in the periplasm. Lysophospholipase L1 (2-acylglycerophosphoglycerol, n-C12:0) (periplasm), encoded by ALW85_RS07610.
- 1-Acyl-sn-glycero-3-phosphoglycerol (n-C14:0) + H2O => Glycerophosphoglycerol + H+ + Tetradecanoate (n-C14:0) in the periplasm. Lysophospholipase L1 (2-acylglycerophosphoglycerol, n-C14:0) (periplasm), encoded by ALW85_RS07610.
- 1-Acyl-sn-glycero-3-phosphoglycerol (n-C14:1) + H2O => Glycerophosphoglycerol + H+ + Tetradecenoate (n-C14:1) in the periplasm. Lysophospholipase L1 (2-acylglycerophosphoglycerol, n-C14:1) (periplasm), encoded by ALW85_RS07610.
- 1-Acyl-sn-glycero-3-phosphoglycerol (n-C16:0) + H2O => Glycerophosphoglycerol + H+ + Hexadecanoate (n-C16:0) in the periplasm. Lysophospholipase L1 (2-acylglycerophosphoglycerol, n-C16:0) (periplasm), encoded by ALW85_RS07610.
- 1-Acyl-sn-glycero-3-phosphoglycerol (n-C16:1) + H2O => Glycerophosphoglycerol + H+ + Hexadecenoate (n-C16:1) in the periplasm. Lysophospholipase L1 (2-acylglycerophosphoglycerol, n-C16:1) (periplasm), encoded by ALW85_RS07610.
- 1-Acyl-sn-glycero-3-phosphoglycerol (n-C18:0) + H2O => Glycerophosphoglycerol + H+ + Octadecanoate (n-C18:0) in the periplasm. Lysophospholipase L1 (2-acylglycerophosphoglycerol, n-C18:0) (periplasm), encoded by ALW85_RS07610.
- 1-Acyl-sn-glycero-3-phosphoglycerol (n-C18:1) + H2O => Glycerophosphoglycerol + H+ + Octadecenoate (n-C18:1) in the periplasm. Lysophospholipase L1 (2-acylglycerophosphoglycerol, n-C18:1) (periplasm), encoded by ALW85_RS07610.

Genes: ALW85_RS03215, ALW85_RS06145, ALW85_RS00390, ALW85_RS08915, ALW85_RS08585, ALW85_RS13350, ALW85_RS11100, ALW85_RS06885, ALW85_RS06880, ALW85_RS12630, ALW85_RS07610

Subsystem: Glycerophospholipid metabolism